One subsystem of AGORA2 Enterococcus faecalis HIP11704, a genome-scale metabolic model of Enterococcus faecalis HIP11704, version 2.01: 3 reactions and 8 genes.

reaction | equation | compartment | EC | gene rule | PMID
Superoxide Dismutase | 2 H+ + 2 superoxide -> Hydrogen peroxide + O2 | cytosol | 1.15.1.1 | EFHG_RS09950 or WP_002361201.1 | -
hydrogen peroxide reductase (thioredoxin) | Hydrogen peroxide + Reduced thioredoxin -> 2 H2O + Oxidized thioredoxin | cytosol | 1.11.1.7 | EFHG_RS19710 or WP_002403135.1 or WP_002361283.1 or WP_002371347.1 | -
Hydrogen-Peroxide:Hydrogen-Peroxide Oxidoreductase Ec:1.11.1.6 | 2 Hydrogen peroxide -> 2 H2O + O2 | cytosol | 1.11.1.6 | (WP_002361838.1 or EFHG_RS19115) or (EFHG_RS19115 or WP_002361838.1) | -

Subsystem: ROS detoxification